Faecalibacterium_prausnitzii_SL3_3_fna_assembly_RAST_fbamodel_SEED_model (hzauzqy/Exogenous-Nutrients): Fatty acid elongation
Organism: Faecalibacterium prausnitzii
6 reactions and 1 gene.
The model file names no subsystems; reactions are grouped by the subsystem or pathway that their identifiers have in BiGG, VMH, KEGG or MetaCyc, so a group may be only a fragment of its pathway.

1. butanoyl CoA acetyl CoA C butanoyltransferase, EC 2.3.1.16, 2.3.1.9
   Acetyl-CoA + Butyryl-CoA <=> CoA + 3-Oxohexanoyl-CoA  (cytosol_0)
   Genes: COBRAProtein20 or COBRAProtein20

2. Hexanoyl-CoA:acetyl-CoA C-acyltransferase, EC 2.3.1.16
   Acetyl-CoA + Hexanoyl-CoA <=> CoA + 3-Oxooctanoyl-CoA  (cytosol_0)
   Genes: COBRAProtein20

3. Octanoyl-CoA:acetyl-CoA C-acyltransferase, EC 2.3.1.16
   Acetyl-CoA + Octanoyl-CoA <=> CoA + 3-Oxodecanoyl-CoA  (cytosol_0)
   Genes: COBRAProtein20 or COBRAProtein20

4. myristoyl-CoA:acetylCoA C-myristoyltransferase, EC 2.3.1.155, 2.3.1.16
   Acetyl-CoA + Myristoyl-CoA <=> CoA + 3-Oxopalmitoyl-CoA  (cytosol_0)
   Genes: COBRAProtein20

5. Decanoyl-CoA:acetyl-CoA C-acyltransferase, EC 2.3.1.16
   Acetyl-CoA + Decanoyl-CoA <=> CoA + 3-Oxododecanoyl-CoA  (cytosol_0)
   Genes: COBRAProtein20 or COBRAProtein20

6. Lauroyl-CoA:acetyl-CoA C-acyltransferase, EC 2.3.1.16
   Acetyl-CoA + Lauroyl-CoA <=> CoA + 3-Oxotetradecanoyl-CoA  (cytosol_0)
   Genes: COBRAProtein20 or COBRAProtein20